Path2Models BMID000000142703: Glutathione metabolism
Organism: Psychroflexus torquis (strain ATCC 700755 / ACAM 623)
14 reactions and 10 genes.
The model assigns no subsystems; reactions are grouped by the KEGG pathway of their KEGG reaction, so a group may be only a fragment of its pathway. Arrows are two-way because the pipeline did not curate directions.

1. S-adenosylmethioninamine:spermidine 3-aminopropyltransferase (MNXR4895_i), EC 2.5.1.16, 2.5.1.22
   H(+) + 5'-S-methyl-5'-thioadenosine + spermine(4+) <=> spermidine(3+) + S-adenosylmethioninaminium  (intracellular)
   Genes: P700755_000224

2. S-adenosylmethioninamine:putrescine 3-aminopropyltransferase (MNXR4892_i), EC 2.5.1.16
   H(+) + spermidine(3+) + 5'-S-methyl-5'-thioadenosine <=> putrescine + S-adenosylmethioninaminium  (intracellular)
   Genes: P700755_000224

3. S-adenosylmethioninamine:cadaverine 3-aminopropyltransferase (MNXR60752_i), EC 2.5.1.16
   H(+) + 5'-S-methyl-5'-thioadenosine + aminopropylcadaverine <=> S-adenosylmethioninaminium + cadaverine  (intracellular)
   Genes: P700755_000224

4. (5-Glutamyl)-peptide:amino-acid 5-glutamyltransferase (MNXR48635_i), EC 2.3.2.2
   H2O + R-S-Glutathione <=> H(+) + R-S-Cysteinylglycine + L-glutamate  (intracellular)
   Genes: P700755_000241 or P700755_001566

5. R04951 (MNXR15854_i), EC 3.4.11.1, 3.4.11.2, 3.4.11.23, 3.4.13.-
   H2O + R-S-Cysteinylglycine <=> S-alkyl-L-cysteine + glycine  (intracellular)
   Genes: P700755_002861 or P700755_000265

6. L-cysteinylglycine dipeptidase (MNXR718_i), EC 3.4.11.1, 3.4.11.2, 3.4.11.23, 3.4.13.-, 3.4.13.18, 3.4.13.3
   H2O + L-cysteinylglycine <=> glycine + L-cysteine zwitterion  (intracellular)
   Genes: P700755_002861 or P700755_000265

7. glutathione gamma-glutamylaminopeptidase (MNXR31648_i), EC 2.3.2.2, 3.4.11.4, 3.4.19.13
   H2O + glutathione <=> L-cysteinylglycine + L-glutamate  (intracellular)
   Genes: P700755_000241 or P700755_001566

8. glutathione:L-amino-acid 5-glutamyltransferase (MNXR54737_i), EC 2.3.2.2
   H(+) + an L-amino acid + glutathione <=> 5-L-glutamyl amino acid + L-cysteinylglycine  (intracellular)
   Genes: P700755_000241 or P700755_001566

9. glutathione:hydrogen-peroxide oxidoreductase (MNXR2828_i), EC 1.11.1.9
   hydrogen peroxide + 2 glutathione <=> glutathione disulfide(2-) + 2 H2O  (intracellular)
   Genes: P700755_003056

10. Isocitrate:NADP+ oxidoreductase (decarboxylating) (MNXR31729_i), EC 1.1.1.42
   CO(2) + 2-oxoglutarate + NADPH <=> NADP(+) + isocitrate(3-)  (intracellular)
   Genes: P700755_002498 or P700755_003344

11. trypanathione:NADP+ oxidoreductase (MNXR15452_i), EC 1.8.1.12
   H(+) + trypanothione disulfide(1+) + NADPH <=> trypanothione(1+) + NADP(+)  (intracellular)
   Genes: P700755_002043 or P700755_002044

12. 2'-deoxyribonucleoside-diphosphate:trypanothione-disulfide 2'-oxidoreductase (MNXR18054_i), EC 1.17.4.1
   H2O + 2'-deoxyribonucleoside diphosphate + trypanothione disulfide(1+) <=> trypanothione(1+) + ribonucleoside diphosphate  (intracellular)
   Genes: P700755_002043 or P700755_002044

13. trypanothione:hydroperoxide oxidoreductase (MNXR60754_i), EC 1.11.1.15
   H2O + trypanothione disulfide(1+) + a primary alcohol <=> trypanothione(1+) + alkyl hydroperoxide  (intracellular)
   Genes: P700755_002043 or P700755_002044

14. 2'-deoxyribonucleoside-diphosphate:tryparedoxin-disulfide 2'-oxidoreductase (MNXR18053_i), EC 1.17.4.1
   H2O + 2'-deoxyribonucleoside diphosphate + Tryparedoxin disulfide <=> ribonucleoside diphosphate + Tryparedoxin  (intracellular)
   Genes: P700755_002043 or P700755_002044

Genes: P700755_000224, P700755_002861, P700755_000265, P700755_000241, P700755_001566, P700755_003056, P700755_002498, P700755_003344, P700755_002043, P700755_002044